Shigella flexneri 2a str. 2457T_GCF_000007405.1.seed (wupeng1998/PEAR): Pyrimidine metabolism
Organism: Shigella flexneri 2a str. 2457T
77 reactions and 49 genes.
The model file names no subsystems; reactions are grouped by the subsystem or pathway that their identifiers have in BiGG, VMH, KEGG or MetaCyc, so a group may be only a fragment of its pathway.

1. ATP:CMP phosphotransferase (rxn00364_c0), EC 2.7.4.14, 2.7.4.25
   ATP + CMP + H+ ⇌ ADP + CDP  (cytosol)
   Genes: WP_000125013.1

2. CDP phosphohydrolase (rxn00366_c0), EC 3.6.1.5, 3.6.1.6
   H2O + CDP → Phosphate + CMP + 2 H+  (cytosol)
   Genes: WP_000483856.1

3. 2'-Deoxycytidine diphosphate:oxidized-thioredoxin 2'-oxidoreductase (rxn06076_c0), EC 1.17.4.1
   CDP + trdrd → H2O + dCDP + trdox  (cytosol)
   Genes: WP_001075180.1 or (WP_000777973.1 and WP_000080947.1 and WP_000246518.1) or WP_000332036.1

4. ATP:dCDP phosphotransferase (rxn01673_c0), EC 2.7.4.6
   ATP + dCDP ⇌ ADP + dCTP  (cytosol)
   Genes: WP_000963837.1

5. dCTP:cytidine 5'-phosphotransferase (rxn01705_c0), EC 2.7.1.48
   dCTP + Cytidine ⇌ CMP + H+ + dCDP  (cytosol)
   Genes: WP_001295424.1

6. ATP:dCMP phosphotransferase (rxn01219_c0), EC 2.7.4.14, 2.7.4.25
   ATP + H+ + dCMP ⇌ ADP + dCDP  (cytosol)
   Genes: WP_000125013.1

7. dCTP:uridine 5'-phosphotransferase (rxn01674_c0), EC 2.7.1.48
   Uridine + dCTP ⇌ H+ + UMP + dCDP  (cytosol)
   Genes: WP_001295424.1

8. dATP:uridine 5'-phosphotransferase (rxn01129_c0), EC 2.7.1.48
   dATP + Uridine ⇌ H+ + UMP + dADP  (cytosol)
   Genes: WP_001295424.1

9. Uridine 5'-monophosphate phosphohydrolase (rxn00708_c0), EC 3.1.3.5
   H2O + UMP → Phosphate + Uridine  (cytosol)
   Genes: WP_000771736.1 or WP_011069490.1 or WP_011069490.1 or WP_001121355.1 or WP_000535982.1

10. dTTP:uridine 5'-phosphotransferase (rxn01516_c0), EC 2.7.1.48
   Uridine + TTP → H+ + UMP + dTDP  (cytosol)
   Genes: WP_001295424.1

11. dGTP:uridine 5'-phosphotransferase (rxn01370_c0), EC 2.7.1.48
   dGTP + Uridine ⇌ H+ + UMP + dGDP  (cytosol)
   Genes: WP_001295424.1

12. ATP:UMP phosphotransferase (rxn00119_c0), EC 2.7.4.14, 2.7.4.22, 2.7.4.4
   ATP + H+ + UMP ⇌ ADP + UDP  (cytosol)
   Genes: WP_000224573.1

13. dUTP:uridine 5'-phosphotransferase (rxn01679_c0), EC 2.7.1.48
   Uridine + dUTP ⇌ H+ + UMP + dUDP  (cytosol)
   Genes: WP_001295424.1

14. ITP:uridine 5'-phosphotransferase (rxn00715_c0), EC 2.7.1.48
   ITP + Uridine ⇌ H+ + IDP + UMP  (cytosol)
   Genes: WP_001295424.1

15. ITP:cytidine 5'-phosphotransferase (rxn00707_c0), EC 2.7.1.48
   ITP + Cytidine ⇌ CMP + H+ + IDP  (cytosol)
   Genes: WP_001295424.1

16. dUTP:cytidine 5'-phosphotransferase (rxn01706_c0), EC 2.7.1.48
   dUTP + Cytidine ⇌ CMP + H+ + dUDP  (cytosol)
   Genes: WP_001295424.1

17. ATP:dUDP phosphotransferase (rxn01678_c0), EC 2.7.4.6
   ATP + dUDP ⇌ ADP + dUTP  (cytosol)
   Genes: WP_000963837.1

18. dUTP nucleotidohydrolase (rxn01519_c0), EC 3.6.1.19, 3.6.1.23
   H2O + dUTP → PPi + 2 H+ + dUMP  (cytosol)
   Genes: WP_000976081.1

19. ATP:dUMP phosphotransferase (rxn01517_c0), EC 2.7.4.4, 2.7.4.9
   ATP + H+ + dUMP ⇌ ADP + dUDP  (cytosol)
   Genes: WP_001257000.1

20. 2'-Deoxyuridine 5'-monophosphate phosphohydrolase (rxn01521_c0), EC 3.1.3.5
   H2O + dUMP → Phosphate + Deoxyuridine  (cytosol)
   Genes: WP_000771736.1 or WP_011069490.1 or WP_011069490.1 or WP_001121355.1 or WP_000535982.1 or WP_011069490.1

21. ATP:deoxyuridine 5'-phosphotransferase (rxn01518_c0), EC 2.7.1.21
   ATP + Deoxyuridine → ADP + H+ + dUMP  (cytosol)
   Genes: WP_000068079.1

22. 5,10-Methylenetetrahydrofolate:dUMP C-methyltransferase (rxn01520_c0), EC 2.1.1.45
   5-10-Methylenetetrahydrofolate + dUMP → dTMP + Dihydrofolate  (cytosol)
   Genes: WP_000816233.1

23. Thymidylate 5'-phosphohydrolase (rxn01145_c0), EC 3.1.3.35, 3.1.3.5
   H2O + dTMP → Phosphate + Thymidine  (cytosol)
   Genes: WP_000771736.1 or WP_011069490.1 or WP_011069490.1 or WP_001121355.1 or WP_000535982.1

24. thymidine:phosphate deoxy-alpha-D-ribosyltransferase (rxn01146_c0), EC 2.4.2.2, 2.4.2.4
   Phosphate + Thymidine ⇌ Thymine + deoxyribose-1-phosphate  (cytosol)
   Genes: WP_000477815.1

25. deoxyuridine:orthophosphate 2-deoxy-D-ribosyltransferase (rxn01799_c0), EC 2.4.2.1, 2.4.2.23, 2.4.2.3
   Phosphate + Deoxyuridine ⇌ Uracil + deoxyribose-1-phosphate  (cytosol)
   Genes: WP_000224879.1

26. 5,6-Dihydrouracil:NAD+ oxidoreductase (rxn00719_c0), EC 1.3.1.1
   NAD + Hydrouracil ⇌ NADH + H+ + Uracil  (cytosol)
   Genes: WP_001136324.1

27. uracil hydro-lyase (adding D-ribose 5-phosphate;pseudouridine-5'-phosphate-forming) (rxn00776_c0), EC 3.2.-.-, 4.2.1.70
   Uracil + ribose-5-phosphate → H2O + Pseudouridine 5'-phosphate  (cytosol)
   Genes: WP_001292480.1

28. UMP:diphosphate phospho-alpha-D-ribosyltransferase (rxn00711_c0), EC 2.4.2.9
   Uracil + PRPP → PPi + H+ + UMP  (cytosol)
   Genes: WP_001295473.1

29. Uridine ribohydrolase (rxn00797_c0), EC 3.2.2.3, 3.2.2.8
   H2O + Uridine ⇌ Uracil + D-Ribose  (cytosol)
   Genes: WP_001239124.1 or WP_000415462.1 or WP_001207526.1

30. Uridine:phosphate alpha-D-ribosyltransferase (rxn01366_c0), EC 2.4.2.2, 2.4.2.3
   Phosphate + Uridine ⇌ Uracil + Ribose 1-phosphate  (cytosol)
   Genes: WP_000045183.1

31. uracil,FMNH2:oxygen oxidoreductase (uracil hydroxylating, ring-opening) (rxn16776_c0), EC 1.14.99.46
   O2 + Uracil + FMNH2 → FMN + (2Z)-3-(carbamoylamino)prop-2-eneperoxoic acid  (cytosol)
   Genes: WP_005047407.1

32. (Z)-3-ureidoacrylate-peracid amidohydrolase (rxn16794_c0), EC 3.5.1.-, 3.5.1.110
   H2O + (2Z)-3-(carbamoylamino)prop-2-eneperoxoic acid ⇌ H+ + Carbamate + (2Z)-3-aminoprop-2-eneperoxoic acid  (cytosol)
   Genes: WP_005047409.1

33. Ureidoacrylate amidohydrolase (rxn16826_c0), EC 3.5.1.110
   H2O + (2Z)-3-(carbamoylamino)prop-2-enoate ⇌ H+ + Carbamate + (2Z)-3-aminoprop-2-enoate  (cytosol)
   Genes: WP_005047409.1

34. R09982 (rxn16828_c0)
   (2Z)-3-aminoprop-2-enoate → (2Z)-3-aminoprop-2-eneperoxoic acid  (cytosol)
   Genes: WP_001126782.1

35. R09983 (rxn16829_c0), EC 3.5.1.-
   H2O + H+ + (2Z)-3-aminoprop-2-enoate → NH3 + 3-Oxopropanoate  (cytosol)
   Genes: WP_000777662.1

36. 3-hydroxypropionate:NADP+ oxidoreductase (rxn16149_c0), EC 1.1.1.-, 1.1.1.298
   NADP + Hydracrylic acid ⇌ NADPH + H+ + 3-Oxopropanoate  (cytosol)
   Genes: WP_001001165.1 or WP_005050098.1

37. Cytidine ribohydrolase (rxn01541_c0), EC 3.2.2.3, 3.2.2.8
   H2O + Cytidine ⇌ D-Ribose + Cytosine  (cytosol)
   Genes: WP_001239124.1 or WP_000415462.1 or WP_001207526.1

38. Cytidine-5'-monophosphate phosphoribohydrolase (rxn00362_c0), EC 3.2.2.10
   H2O + CMP ⇌ ribose-5-phosphate + Cytosine  (cytosol)
   Genes: WP_000627995.1

39. ATP:thymidine 5'-phosphotransferase (rxn01143_c0), EC 2.7.1.21
   ATP + Thymidine → ADP + H+ + dTMP  (cytosol)
   Genes: WP_000068079.1

40. ATP:dTMP phosphotransferase (rxn01513_c0), EC 2.7.4.12, 2.7.4.13, 2.7.4.9
   ATP + H+ + dTMP ⇌ ADP + dTDP  (cytosol)
   Genes: WP_001257000.1

41. ATP:dTDP phosphotransferase (rxn01512_c0), EC 2.7.4.6
   ATP + dTDP ⇌ ADP + TTP  (cytosol)
   Genes: WP_000963837.1

42. dTTP:cytidine 5'-phosphotransferase (rxn01515_c0), EC 2.7.1.48
   TTP + Cytidine → CMP + H+ + dTDP  (cytosol)
   Genes: WP_001295424.1

43. dGTP:cytidine 5'-phosphotransferase (rxn01510_c0), EC 2.7.1.48
   dGTP + Cytidine ⇌ CMP + H+ + dGDP  (cytosol)
   Genes: WP_001295424.1

44. UTP:uridine 5'-phosphotransferase (rxn00712_c0), EC 2.7.1.48
   UTP + Uridine → UDP + H+ + UMP  (cytosol)
   Genes: WP_001295424.1

45. GTP:uridine 5'-phosphotransferase (rxn00713_c0), EC 2.7.1.48
   GTP + Uridine → GDP + H+ + UMP  (cytosol)
   Genes: WP_001295424.1

46. ATP:uridine 5'-phosphotransferase (rxn00709_c0), EC 2.7.1.48
   ATP + Uridine → ADP + H+ + UMP  (cytosol)
   Genes: WP_001295424.1

47. dATP:cytidine 5'-phosphotransferase (rxn01128_c0), EC 2.7.1.48
   dATP + Cytidine ⇌ CMP + H+ + dADP  (cytosol)
   Genes: WP_001295424.1

48. dCTP aminohydrolase (rxn01672_c0), EC 3.5.4.13
   H2O + H+ + dCTP → NH3 + dUTP  (cytosol)
   Genes: WP_001234767.1

49. NADPH:oxidized-thioredoxin oxidoreductase (rxn05289_c0), EC 1.6.4.5, 1.8.1.9
   NADPH + H+ + trdox ⇌ NADP + trdrd  (cytosol)
   Genes: WP_000537402.1

50. 2'-Deoxyuridine 5'-triphosphate:oxydized-thioredoxin 2'-oxidoreductase (rxn05235_c0), EC 1.17.4.2
   CTP + trdrd → H2O + dCTP + trdox  (cytosol)
   Genes: WP_000187770.1

51. 2'-Deoxyuridine 5'-triphosphate:oxydized-thioredoxin 2'-oxidoreductase (rxn05236_c0), EC 1.17.4.2
   UTP + trdrd → H2O + dUTP + trdox  (cytosol)
   Genes: WP_000187770.1

52. 2'-Deoxyuridine 5'-diphosphate:oxidized-thioredoxin 2'-oxidoreductase (rxn06075_c0), EC 1.17.4.1
   UDP + trdrd → H2O + dUDP + trdox  (cytosol)
   Genes: WP_001075180.1 or (WP_000777973.1 and WP_000080947.1 and WP_000246518.1) or WP_000332036.1

53. ATP:CDP phosphotransferase (rxn00409_c0), EC 2.7.4.6
   ATP + CDP ⇌ ADP + CTP  (cytosol)
   Genes: WP_000963837.1

54. CTP aminohydrolase (rxn00407_c0), EC 3.5.4.13
   H2O + CTP + H+ → NH3 + UTP  (cytosol)
   Genes: WP_001234767.1

55. Uridine triphosphate pyrophosphohydrolase (rxn00463_c0), EC 3.6.1.19, 3.6.1.8
   H2O + UTP → PPi + 2 H+ + UMP  (cytosol)
   Genes: WP_001071652.1

56. UTP:L-glutamine amido-ligase (ADP-forming) (rxn00412_c0), EC 6.3.4.2
   H2O + ATP + L-Glutamine + UTP → ADP + Phosphate + L-Glutamate + CTP + 2 H+  (cytosol)
   Genes: WP_000210878.1

57. CTP diphosphohydrolase (diphosphate-forming) (rxn00367_c0), EC 3.6.1.-, 3.6.1.65, 3.6.1.8
   H2O + CTP → PPi + CMP + 2 H+  (cytosol)
   Genes: WP_001071652.1

58. UTP:ammonia ligase(ADP-forming) (rxn00410_c0), EC 6.3.4.2
   ATP + NH3 + UTP → ADP + Phosphate + CTP + 2 H+  (cytosol)
   Genes: WP_000210878.1

59. UTP:cytidine 5'-phosphotransferase (rxn00368_c0), EC 2.7.1.48
   UTP + Cytidine → UDP + CMP + H+  (cytosol)
   Genes: WP_001295424.1

60. ATP:UDP phosphotransferase (rxn00117_c0), EC 2.7.4.6
   ATP + UDP ⇌ ADP + UTP  (cytosol)
   Genes: WP_000963837.1

61. ATP:2'-deoxy-5-hydroxymethylcytidine-5'-diphosphate phosphotransferase (rxn00107_c0), EC 2.7.4.6
   ATP + 2'-Deoxy-5-hydroxymethylcytidine-5'-diphosphate → ADP + 2'-Deoxy-5-hydroxymethylcytidine-5'-triphosphate  (cytosol)
   Genes: WP_000963837.1

62. 2'-Deoxycytidine 5'-monophosphate phosphohydrolase (rxn01218_c0), EC 3.1.3.-, 3.1.3.5
   H2O + dCMP → Phosphate + Deoxycytidine  (cytosol)
   Genes: WP_000771736.1 or WP_011069490.1 or WP_001121355.1 or WP_000535982.1 or WP_011069490.1

63. Deoxycytidine aminohydrolase (rxn01800_c0), EC 3.5.4.14, 3.5.4.5
   H2O + H+ + Deoxycytidine → NH3 + Deoxyuridine  (cytosol)
   Genes: WP_000553555.1

64. UDP-glucose glucophosphohydrolase (rxn00212_c0), EC 3.6.1.45, 3.6.1.8, 3.6.1.9
   H2O + UDP-glucose → 2 H+ + Glucose-1-phosphate + UMP  (cytosol)
   Genes: WP_000771736.1

65. Orotidine-5'-phosphate:diphosphate phospho-alpha-D-ribosyl-transferase (rxn01362_c0), EC 2.4.2.10
   PRPP + Orotate → PPi + H+ + Orotidylic acid  (cytosol)
   Genes: WP_000844529.1

66. orotidine-5'-phosphate carboxy-lyase (UMP-forming) (rxn00710_c0), EC 4.1.1.23
   H+ + Orotidylic acid → CO2 + UMP  (cytosol)
   Genes: WP_000176258.1

67. (S)-Dihydroorotate amidohydrolase (rxn01465_c0), EC 3.5.2.3
   H2O + S-Dihydroorotate ⇌ H+ + N-Carbamoyl-L-aspartate  (cytosol)
   Genes: WP_000126530.1

68. 2',3'-Cyclic CMP 3'-nucleotidohydrolase (rxn02762_c0), EC 3.1.4.16
   H2O + 2',3'-Cyclic CMP → H+ + 3'-CMP  (cytosol)
   Genes: WP_000589451.1

69. ATP:pseudouridine 5'-phosphotransferase (rxn02375_c0), EC 2.7.1.83
   ATP + Pseudouridine → ADP + H+ + Pseudouridine 5'-phosphate  (cytosol)
   Genes: WP_001208143.1

70. Cytidine-5'-monophosphate phosphohydrolase (rxn00363_c0), EC 3.1.3.5, 3.1.3.91
   H2O + CMP → Phosphate + Cytidine  (cytosol)
   Genes: WP_000771736.1 or WP_011069490.1 or WP_001121355.1 or WP_000535982.1 or WP_011069490.1

71. GTP:cytidine 5'-phosphotransferase (rxn00369_c0), EC 2.7.1.-, 2.7.1.48
   GTP + Cytidine → GDP + CMP + H+  (cytosol)
   Genes: WP_001295424.1

72. ATP:cytidine 5'-phosphotransferase (rxn00365_c0), EC 2.7.1.-, 2.7.1.213, 2.7.1.48
   ATP + Cytidine → ADP + CMP + H+  (cytosol)
   Genes: WP_001295424.1

73. Cytidine aminohydrolase (rxn01368_c0), EC 3.5.4.5
   H2O + H+ + Cytidine → NH3 + Uridine  (cytosol)
   Genes: WP_000553555.1

74. 2',3'-Cyclic UMP 3'-nucleotidohydrolase (rxn02522_c0), EC 3.1.4.16
   H2O + 2',3'-Cyclic UMP → H+ + 3'-UMP  (cytosol)
   Genes: WP_000589451.1

75. UDP phosphohydrolase (rxn00116_c0), EC 3.6.1.5, 3.6.1.6
   H2O + UDP → Phosphate + 2 H+ + UMP  (cytosol)
   Genes: WP_000483856.1

76. hydrogen-carbonate:L-glutamine amido-ligase (ADP-forming, carbamate-phosphorylating) (rxn00414_c0), EC 6.3.5.5
   H2O + 2 ATP + L-Glutamine + H2CO3 → 2 ADP + Phosphate + L-Glutamate + 2 H+ + Carbamoylphosphate  (cytosol)
   Genes: WP_001126371.1 and WP_005086795.1

77. Carbamoyl-phosphate:L-aspartate carbamoyltransferase (rxn01018_c0), EC 2.1.3.2
   L-Aspartate + Carbamoylphosphate → Phosphate + H+ + N-Carbamoyl-L-aspartate  (cytosol)
   Genes: WP_000013046.1 or WP_000148585.1